folate transformations I in an organism or community that the file does not name
Subsystem of filtered-Reactions.tbl (DriesClose/Validation-PaRMMoSaHN), a genome-scale metabolic model of an organism or community that the file does not name. It holds 4 reactions and 3 genes.

reaction | equation | compartment | EC | gene rule | PMID
rxn05942_c0: 5-methyltetrahydrofolate:ferredoxin oxidoreductase | 2 H+ + 5-10-Methylenetetrahydrofolate + 2 Reducedferredoxin -> 2 Oxidizedferredoxin + 5-Methyltetrahydrofolate | cytosol | 1.5.7.1 | KMAKEL_12405 | -
rxn00690_c0: Formate:tetrahydrofolate ligase (ADP-forming) | ATP + Formate + Tetrahydrofolate -> ADP + Phosphate + 10-Formyltetrahydrofolate | cytosol | 6.3.4.3 | KMAKEL_05960 | -
rxn00692_c0: 5,10-Methylenetetrahydrofolate:glycine hydroxymethyltransferase | H2O + Glycine + 5-10-Methylenetetrahydrofolate <-> L-Serine + Tetrahydrofolate | cytosol | 2.1.2.1 | KMAKEL_02910 | -
rxn15964_c0: 5,10-methylenetetrahydromethanopterin:glycine hydroxymethyltransferase | L-Serine + H4MPT -> H2O + Glycine + 5,10-Methylenetetrahydromethanopterin | cytosol | 2.1.2.1 | KMAKEL_02910 | -